One subsystem of Acetobacter_aceti_SEED_model (sandialabs/RetSynth), a genome-scale metabolic model of Acetobacter aceti: 76 reactions.
The model file names no subsystems; reactions are grouped by the subsystem or pathway that their identifiers have in BiGG, VMH, KEGG or MetaCyc, so a group may be only a fragment of its pathway.

1. iron (II) transport via ABC system
   ATP [cytosol_0] + H2O [cytosol_0] + Fe2+ [extracellular_0] => H+ [cytosol_0] + Phosphate [cytosol_0] + Fe2+ [cytosol_0] + ADP [cytosol_0]
   Genes: unknown gene

2. chlorideion transport out via diffusion
   Cl- [extracellular_0] <=> Cl- [cytosol_0]
   Genes: unknown gene

3. sulfate transport in via proton symport, EC 2.A.53.-.-
   H+ [extracellular_0] + Sulfate [extracellular_0] <=> H+ [cytosol_0] + Sulfate [cytosol_0]
   Genes: unknown gene

4. Urea transport via facilitate diffusion
   Urea [extracellular_0] <=> Urea [cytosol_0]
   Genes: unknown gene

5. magnesium transport via ABC system, EC 3.6.3.2, 7.2.2.m
   ATP [cytosol_0] + H2O [cytosol_0] + Mg [extracellular_0] => H+ [cytosol_0] + Phosphate [cytosol_0] + ADP [cytosol_0] + Mg [cytosol_0]
   Genes: unknown gene

6. Fe3+-ABC transport, EC 3.6.3.30, 7.2.2.e
   fe3 [extracellular_0] + ATP [cytosol_0] + H2O [cytosol_0] => fe3 [cytosol_0] + H+ [cytosol_0] + Phosphate [cytosol_0] + ADP [cytosol_0]
   Genes: unknown gene

7. H2Ot5
   H2O [cytosol_0] => H2O [extracellular_0]
   Genes: unknown gene

8. CO2 transport via diffusion
   CO2 [extracellular_0] <=> CO2 [cytosol_0]
   Genes: unknown gene

9. O2 transport via diffusion
   O2 [extracellular_0] <=> O2 [cytosol_0]
   Genes: unknown gene

10. M-diaminopimelic acid ABC transport, EC 7.4.2.-
   ATP [cytosol_0] + H2O [cytosol_0] + meso-2,6-Diaminopimelate [extracellular_0] => H+ [cytosol_0] + Phosphate [cytosol_0] + ADP [cytosol_0] + meso-2,6-Diaminopimelate [cytosol_0]
   Genes: unknown gene

11. isocitrate transport in via Mg complex
   H+ [extracellular_0] + Isocitrate [extracellular_0] + Mg [extracellular_0] => H+ [cytosol_0] + Isocitrate [cytosol_0] + Mg [cytosol_0]
   Genes: unknown gene

12. Dinucleoside transport (dATP)
   dATP [extracellular_0] => dATP [cytosol_0]
   Genes: unknown gene

13. Dipeptide transport via ABC system (gly-asn), EC 3.A.1.5.-
   gly-asn-L [extracellular_0] + ATP [cytosol_0] + H2O [cytosol_0] => H+ [cytosol_0] + gly-asn-L [cytosol_0] + Phosphate [cytosol_0] + ADP [cytosol_0]
   Genes: unknown gene

14. Dextrin transport in via proton symport
   H+ [extracellular_0] + Dextrin [extracellular_0] => H+ [cytosol_0] + Dextrin [cytosol_0]
   Genes: unknown gene

15. Manganese-ABC transport, EC 3.6.3.35, 3.A.1.15.-, 7.2.2.c
   ATP [cytosol_0] + H2O [cytosol_0] + Mn2+ [extracellular_0] => H+ [cytosol_0] + Phosphate [cytosol_0] + ADP [cytosol_0] + Mn2+ [cytosol_0]
   Genes: unknown gene

16. Cobinamide transport via ABC system, EC 7.6.2.g
   ATP [cytosol_0] + H2O [cytosol_0] + Cobinamide [extracellular_0] => H+ [cytosol_0] + Phosphate [cytosol_0] + ADP [cytosol_0] + Cobinamide [cytosol_0]
   Genes: unknown gene

17. phenol palmitic acid via diffusion (extracellular)
   phenol palmitic acid [extracellular_0] => phenol palmitic acid [cytosol_0]
   Genes: unknown gene

18. CoA transporter
   CoA [extracellular_0] => CoA [cytosol_0]
   Genes: unknown gene

19. L-Lysine-ABC transport, EC 3.6.3.21
   ATP [cytosol_0] + H2O [cytosol_0] + L-Lysine [extracellular_0] => H+ [cytosol_0] + Phosphate [cytosol_0] + L-Lysine [cytosol_0] + ADP [cytosol_0]
   Genes: unknown gene

20. L-Isoleucine-ABC transport, EC 3.6.3.22
   ATP [cytosol_0] + H2O [cytosol_0] + L-Isoleucine [extracellular_0] => H+ [cytosol_0] + Phosphate [cytosol_0] + ADP [cytosol_0] + L-Isoleucine [cytosol_0]
   Genes: unknown gene

21. 2-oxoglutarate transport in via proton symport, EC 2.A.1.6.-
   H+ [extracellular_0] + 2-Oxoglutarate [extracellular_0] => H+ [cytosol_0] + 2-Oxoglutarate [cytosol_0]
   Genes: unknown gene

22. L-Leucine-ABC transport, EC 3.6.3.22
   ATP [cytosol_0] + H2O [cytosol_0] + L-Leucine [extracellular_0] => H+ [cytosol_0] + Phosphate [cytosol_0] + ADP [cytosol_0] + L-Leucine [cytosol_0]
   Genes: unknown gene

23. dTMP transport in/out via proton symport
   H+ [extracellular_0] + dTMP [extracellular_0] => H+ [cytosol_0] + dTMP [cytosol_0]
   Genes: unknown gene

24. dTTP reversible uniport
   TTP [extracellular_0] => TTP [cytosol_0]
   Genes: unknown gene

25. L-Glutamate-ABC transport, EC 3.6.3.21
   ATP [cytosol_0] + H2O [cytosol_0] + L-Glutamate [extracellular_0] => H+ [cytosol_0] + Phosphate [cytosol_0] + L-Glutamate [cytosol_0] + ADP [cytosol_0]
   Genes: unknown gene

26. cytochrome oxidase bd (menaquinol-8: 2 protons)
   2 H+ [cytosol_0] + 0.5 O2 [cytosol_0] + Menaquinol 8 [cytosol_0] => 2 H+ [extracellular_0] + H2O [cytosol_0] + Menaquinone 8 [cytosol_0]
   Genes: unknown gene

27. Copper export via ATPase, EC 3.6.3.-, 3.6.3.4, 3.A.3.-.-
   Cu2+ [extracellular_0] + H+ [cytosol_0] + Phosphate [cytosol_0] + ADP [cytosol_0] => Cu2+ [cytosol_0] + ATP [cytosol_0] + H2O [cytosol_0]
   Genes: unknown gene

28. L-Histidine-ABC transport, EC 3.6.3.21
   ATP [cytosol_0] + H2O [cytosol_0] + L-Histidine [extracellular_0] => H+ [cytosol_0] + Phosphate [cytosol_0] + L-Histidine [cytosol_0] + ADP [cytosol_0]
   Genes: unknown gene

29. UMP transport in via proton symport
   UMP [extracellular_0] + H+ [extracellular_0] => UMP [cytosol_0] + H+ [cytosol_0]
   Genes: unknown gene

30. putrescine transport in via proton antiport, irreversible
   Putrescine [extracellular_0] + H+ [cytosol_0] => Putrescine [cytosol_0] + H+ [extracellular_0]
   Genes: unknown gene

31. Dinucleoside transport (dGTP)
   dGTP [extracellular_0] => dGTP [cytosol_0]
   Genes: unknown gene

32. ammonium transport out via K+ antiport
   NH3 [cytosol_0] + K+ [extracellular_0] => NH3 [extracellular_0] + K+ [cytosol_0]
   Genes: unknown gene

33. 2-Isopropylmalate transport, diffusion
   2-Isopropylmalate [extracellular_0] => 2-Isopropylmalate [cytosol_0]
   Genes: unknown gene

34. L-Valine-ABC transport, EC 3.6.3.22
   ATP [cytosol_0] + H2O [cytosol_0] + L-Valine [extracellular_0] => H+ [cytosol_0] + Phosphate [cytosol_0] + ADP [cytosol_0] + L-Valine [cytosol_0]
   Genes: unknown gene

35. FOLt
   H+ [extracellular_0] + Folate [extracellular_0] => H+ [cytosol_0] + Folate [cytosol_0]
   Genes: unknown gene

36. trehalose transport via PEP:Pyr PTS, EC 2.7.1.69
   Phosphoenolpyruvate [cytosol_0] + TRHL [extracellular_0] => Trehalose 6-phosphate [cytosol_0] + Pyruvate [cytosol_0]
   Genes: unknown gene

37. calcium transport in/out via proton antiporter, EC 2.A.19.-.-
   H+ [cytosol_0] + Ca2+ [extracellular_0] => H+ [extracellular_0] + Ca2+ [cytosol_0]
   Genes: unknown gene

38. maltoheptaose transport via ABC system, EC 3.6.3.18
   ATP [cytosol_0] + H2O [cytosol_0] + Maltoheptaose [extracellular_0] => H+ [cytosol_0] + Phosphate [cytosol_0] + ADP [cytosol_0] + Maltoheptaose [cytosol_0]
   Genes: unknown gene

39. Dipeptide transport via ABC system (met-ala), EC 3.A.1.5.-
   ATP [cytosol_0] + H2O [cytosol_0] + met-L-ala-L [extracellular_0] => H+ [cytosol_0] + Phosphate [cytosol_0] + ADP [cytosol_0] + met-L-ala-L [cytosol_0]
   Genes: unknown gene

40. Dephospho-CoA transporter
   Dephospho-CoA [extracellular_0] + 2 H+ [extracellular_0] => Dephospho-CoA [cytosol_0] + 2 H+ [cytosol_0]
   Genes: unknown gene

41. riboflavin transport in/out via proton symport
   H+ [extracellular_0] + Riboflavin [extracellular_0] => H+ [cytosol_0] + Riboflavin [cytosol_0]
   Genes: unknown gene

42. Pyridoxal transport
   Pyridoxal [extracellular_0] => Pyridoxal [cytosol_0]
   Genes: unknown gene

43. L-threonine transport out via proton antiport
   L-Threonine [extracellular_0] + H+ [cytosol_0] => L-Threonine [cytosol_0] + H+ [extracellular_0]
   Genes: unknown gene

44. S-adenosyl-L-methionine transport in via proton symport
   H+ [extracellular_0] + S-Adenosyl-L-methionine [extracellular_0] => H+ [cytosol_0] + S-Adenosyl-L-methionine [cytosol_0]
   Genes: unknown gene

45. PHEt6, EC 2.A.3.1.-
   H+ [extracellular_0] + L-Phenylalanine [extracellular_0] => H+ [cytosol_0] + L-Phenylalanine [cytosol_0]
   Genes: unknown gene

46. Menaquinone transport
   Menaquinone 7 [extracellular_0] => Menaquinone 7 [cytosol_0]
   Genes: unknown gene

47. NADH dehydrogenase (menaquinone-7 & 4 protons), EC 1.6.5.3
   5 H+ [cytosol_0] + NADH [cytosol_0] + Menaquinone 7 [cytosol_0] => mql7 [cytosol_0] + 4 H+ [extracellular_0] + NAD [cytosol_0]
   Genes: unknown gene

48. menauinol oxidase (7:2 protons)
   mql7 [cytosol_0] + 4 H+ [cytosol_0] + 0.5 O2 [cytosol_0] => 4 H+ [extracellular_0] + H2O [cytosol_0] + Menaquinone 7 [cytosol_0]
   Genes: unknown gene

49. Thiamin-ABC transport, EC 7.6.2.p
   ATP [cytosol_0] + H2O [cytosol_0] + Thiamin [extracellular_0] => H+ [cytosol_0] + Phosphate [cytosol_0] + ADP [cytosol_0] + Thiamin [cytosol_0]
   Genes: unknown gene

50. Octadecanoate transport via proton symport
   ocdca [extracellular_0] + H+ [extracellular_0] => ocdca [cytosol_0] + H+ [cytosol_0]
   Genes: unknown gene

51. TYRt6, EC 2.A.3.1.-
   H+ [extracellular_0] + L-Tyrosine [extracellular_0] => H+ [cytosol_0] + L-Tyrosine [cytosol_0]
   Genes: unknown gene

52. EX_pro_L_e
   L-Proline [extracellular_0] => L-Proline [cytosol_0]
   Genes: unknown gene

53. SERt2, EC 2.A.42.-.-
   H+ [extracellular_0] + L-Serine [extracellular_0] => H+ [cytosol_0] + L-Serine [cytosol_0]
   Genes: unknown gene

54. L-tryptophan transport in via proton symport, EC 2.A.3.1.-
   L-Tryptophan [extracellular_0] + H+ [extracellular_0] => L-Tryptophan [cytosol_0] + H+ [cytosol_0]
   Genes: unknown gene

55. oxidized glutathione irreversible uniport
   Oxidized glutathione [extracellular_0] => Oxidized glutathione [cytosol_0]
   Genes: unknown gene

56. Cytidine- 3',5'-Cyclic Monophosphate transport in via proton symport
   3',5'-Cyclic CMP [extracellular_0] + H+ [extracellular_0] => 3',5'-Cyclic CMP [cytosol_0] + H+ [cytosol_0]
   Genes: unknown gene

57. deoxyguanosine transport in via proton symport
   H+ [extracellular_0] + Deoxyguanosine [extracellular_0] => H+ [cytosol_0] + Deoxyguanosine [cytosol_0]
   Genes: unknown gene

58. N-acetyl-D-mannosamine proton symport
   H+ [extracellular_0] + N-Acetyl-D-mannosamine [extracellular_0] => H+ [cytosol_0] + N-Acetyl-D-mannosamine [cytosol_0]
   Genes: unknown gene

59. phosphate ABC transporter permease protein
   H+ [cytosol_0] + PPi [cytosol_0] => H+ [extracellular_0] + PPi [extracellular_0]
   Genes: unknown gene

60. NADP transporter
   NADP [extracellular_0] => NADP [cytosol_0]
   Genes: unknown gene

61. spermidine transport out via proton antiport
   H+ [cytosol_0] + Spermidine [extracellular_0] => H+ [extracellular_0] + Spermidine [cytosol_0]
   Genes: unknown gene

62. Dipeptide transport via ABC system (gly-gln), EC 3.6.3.23, 3.A.1.5.-
   ATP [cytosol_0] + H2O [cytosol_0] + Gly-Gln [extracellular_0] => H+ [cytosol_0] + Phosphate [cytosol_0] + ADP [cytosol_0] + Gly-Gln [cytosol_0]
   Genes: unknown gene

63. Nucleoside transport (GTP)
   GTP [extracellular_0] => GTP [cytosol_0]
   Genes: unknown gene

64. D-alanine transport in via proton symport, EC 2.A.3.1.-
   H+ [extracellular_0] + D-Alanine [extracellular_0] => H+ [cytosol_0] + D-Alanine [cytosol_0]
   Genes: unknown gene

65. D-glutamate transport in via proton symport
   D-Glutamate [extracellular_0] + H+ [extracellular_0] => D-Glutamate [cytosol_0] + H+ [cytosol_0]
   Genes: unknown gene

66. L-Arginine-ABC transport, EC 3.6.3.21, 3.A.1.3.-
   ATP [cytosol_0] + H2O [cytosol_0] + L-Arginine [extracellular_0] => H+ [cytosol_0] + Phosphate [cytosol_0] + ADP [cytosol_0] + L-Arginine [cytosol_0]
   Genes: unknown gene

67. Heme-ABC transport
   Heme [extracellular_0] + ATP [cytosol_0] + H2O [cytosol_0] => Heme [cytosol_0] + H+ [cytosol_0] + Phosphate [cytosol_0] + ADP [cytosol_0]
   Genes: unknown gene

68. N,N-bisformyl-dityrosine transport (extracellular)
   N,N-bisformyl-dityrosine [extracellular_0] => N,N-bisformyl-dityrosine [cytosol_0]
   Genes: unknown gene

69. L-Glutamine-ABC transport, EC 3.6.3.21, 7.4.2.1
   ATP [cytosol_0] + H2O [cytosol_0] + L-Glutamine [extracellular_0] => H+ [cytosol_0] + Phosphate [cytosol_0] + ADP [cytosol_0] + L-Glutamine [cytosol_0]
   Genes: unknown gene

70. zinc transport out via antiport
   H+ [cytosol_0] + Zn2+ [extracellular_0] => H+ [extracellular_0] + Zn2+ [cytosol_0]
   Genes: unknown gene

71. cobalt transport in/out via permease (no H+)
   Co2+ [extracellular_0] => Co2+ [cytosol_0]
   Genes: unknown gene

72. NACUP
   Niacin [cytosol_0] => Niacin [extracellular_0]
   Genes: unknown gene

73. Dipeptide transport via ABC system (ala-asp), EC 3.6.3.23, 3.A.1.5.-
   ATP [cytosol_0] + H2O [cytosol_0] + ala-L-asp-L [extracellular_0] => H+ [cytosol_0] + Phosphate [cytosol_0] + ADP [cytosol_0] + ala-L-asp-L [cytosol_0]
   Genes: unknown gene

74. N-acetylneuraminate proton symport
   H+ [extracellular_0] + Neu5Ac [extracellular_0] => H+ [cytosol_0] + Neu5Ac [cytosol_0]
   Genes: unknown gene

75. sn-Glycerol ABC transport, EC 3.6.3.20, 7.6.2.j
   ATP [cytosol_0] + Glycerol-3-phosphate [extracellular_0] + H2O [cytosol_0] => H+ [cytosol_0] + Glycerol-3-phosphate [cytosol_0] + Phosphate [cytosol_0] + ADP [cytosol_0]
   Genes: unknown gene

76. Dipeptide transport via ABC system (ala-glu), EC 3.A.1.5.-
   ATP [cytosol_0] + H2O [cytosol_0] + ala-L-glu-L [extracellular_0] => H+ [cytosol_0] + Phosphate [cytosol_0] + ADP [cytosol_0] + ala-L-glu-L [cytosol_0]
   Genes: unknown gene

Subsystem: Transport